SRR9220395.asm1 (Gibbons-Lab/2021_microbiome_course_data): Thiamine metabolism
Organism: an organism or community that the file does not name
3 reactions and 2 genes.
The model file names no subsystems; reactions are grouped by the subsystem or pathway that their identifiers have in BiGG, VMH, KEGG or MetaCyc, so a group may be only a fragment of its pathway.

1. Thiamin phosphatase, EC 3.1.3.2
   H2O + Thiamin monophosphate -> Phosphate + Thiamin  (cytosol)
   Genes: k141_199_47

2. Thiamine diphosphokinase, EC 2.7.6.2
   ATP + Thiamin -> AMP + H+ + Thiamine diphosphate  (cytosol)
   Genes: k141_8_6

3. Thiaminase, EC 3.5.99.2
   H2O + Thiamin -> 4-Amino-5-hydroxymethyl-2-methylpyrimidine + 4-Methyl-5-(2-hydroxyethyl)-thiazole + H+  (cytosol)